mixed acid fermentation in Lachnospiraceae bacterium 1 4 56FAA
Subsystem of Generated by homology with MetaCyc database (JunGeng/Microbiota-D3), a genome-scale metabolic model of Lachnospiraceae bacterium 1 4 56FAA. It holds 6 reactions and 10 genes.

1. fumarase;fumarate hydratase;fumarase C;fumarase A;fumarase B (FUMHYDR-RXN), EC 4.2.1.2
   (S)-malate <=> fumarate + H2O  (system)
   Genes: WP_009268948.1

2. acetate kinase (ACETATEKIN-RXN), EC 2.7.2.1
   acetate + ATP <=> acetyl phosphate + ADP  (system)
   Genes: WP_009268281.1

3. phosphate acetyltransferase;phosphotransacetylase (PHOSACETYLTRANS-RXN), EC 2.3.1.8
   acetyl-CoA + phosphate <=> acetyl phosphate + CoA  (system)
   Genes: WP_009268002.1 or WP_009268172.1 or WP_009268282.1 or WP_009268586.1 or WP_044954763.1

4. acetaldehyde dehydrogenase (acylating);acetaldehyde dehydrogenase (acetylating);acylating aldehyde dehydrogenase (ACETALD-DEHYDROG-RXN), EC 1.2.1.10
   acetaldehyde + CoA + NAD+ <=> acetyl-CoA + NADH + H+  (system)
   Genes: WP_009268007.1

5. isocitrate dehydrogenase;NADP-dependent isocitrate dehydrogenase;NADP+-dependent isocitrate dehydrogenase (ISOCITDEH-RXN), EC 1.1.1.42
   NADP+ + D-threo-isocitrate <=> 2-oxoglutarate + CO2 + NADPH  (system)
   Genes: WP_009266308.1

6. pyruvate kinase (PEPDEPHOS-RXN), EC 2.7.1.40
   ADP + phosphoenolpyruvate + H+ => ATP + pyruvate  (system)
   Genes: WP_009266402.1